superpathway of chorismate metabolism in Bifidobacterium pseudocatenulatum
Subsystem of 28026.0 (lanl/friendlyNets), a genome-scale metabolic model of Bifidobacterium pseudocatenulatum. It holds 4 reactions and 2 genes.
The model file names no subsystems; reactions are grouped by the subsystem or pathway that their identifiers have in BiGG, VMH, KEGG or MetaCyc, so a group may be only a fragment of its pathway.

1. 1,4-dihydroxy-2-naphthoate octaprenyltransferase, EC 2.5.1.74
   1-4-Dihydroxy-2-naphthoate + Farnesylfarnesylgeraniol -> 2-Demethylmenaquinol 8 + CO2 + PPi  (cytosol)
   Genes: QTL81951.1

2. S-adenosylmethione:2-demthylmenaquinole methyltransferase (menaquinone 8), EC 2.1.1.163
   S-Adenosyl-L-methionine + 2-Demethylmenaquinol 8 -> S-Adenosyl-homocysteine + H+ + Menaquinol 8  (cytosol)

3. GTP 7,8-8,9-dihydrolase, EC 3.5.4.16
   H2O + GTP -> Formate + H+ + 7,8-Dihydroneopterin 3'-triphosphate  (cytosol)
   Genes: QTL81983.1

4. 5-demethylubiquinone-8 methyltransferase, EC 2.1.1.64
   S-Adenosyl-L-methionine + 2-Octaprenyl-3-methyl-5-hydroxy-6-methoxy-1,4-benzoquinone -> S-Adenosyl-homocysteine + H+ + Ubiquinol-8  (cytosol)

Genes: QTL81951.1, QTL81983.1